Pyrimidine catabolism in an organism or community that the file does not name
Subsystem of MYb121 (Mvgnu/glyclact), a genome-scale metabolic model of an organism or community that the file does not name. It holds 5 reactions and 2 genes.
The model file names no subsystems; reactions are grouped by the subsystem or pathway that their identifiers have in BiGG, VMH, KEGG or MetaCyc, so a group may be only a fragment of its pathway.

reaction | equation | compartment | EC | gene rule | PMID
DHPM1: Dihydropyrimidinase (5,6-dihydrouracil) | 5,6-dihydrouracil + H2O → N-Carbamoyl-beta-alanine + H+ | cytosol | 3.5.2.2 | - | -
DHPM2: Dihydropyrimidinase (dihydrothymine) | 5,6-Dihydrothymine + H2O → 3-Ureidoisobutyrate + H+ | cytosol | 3.5.2.2 | - | -
BUP2: Beta-ureidopropionase (D-3-amino-isobutanoate forming) | 3-Ureidoisobutyrate + H2O + 2 H+ → D-3-Amino-isobutanoate + CO2 + Ammonium | cytosol | - | IDEJOOOH_01091 | -
DURAD: Dihydrouracil dehydrogenase (NADP) | 5,6-dihydrouracil + Nicotinamide adenine dinucleotide phosphate ⇌ H+ + Nicotinamide adenine dinucleotide phosphate - reduced + Uracil | cytosol | 1.3.1.2 | IDEJOOOH_04026 | -
DURAD2: Dihydrothymin dehydrogenase (NADP) | 5,6-Dihydrothymine + Nicotinamide adenine dinucleotide phosphate ⇌ H+ + Nicotinamide adenine dinucleotide phosphate - reduced + Thymine | cytosol | 1.3.1.2 | IDEJOOOH_04026 | -